One subsystem of Path2Models BMID000000142425, a genome-scale metabolic model of Calothrix sp. PCC 6303: 1 reaction and 2 genes.
The model assigns no subsystems; reactions are grouped by the KEGG pathway of their KEGG reaction, so a group may be only a fragment of its pathway. Arrows are two-way because the pipeline did not curate directions.

- 2-Hydroxy-5-methyl-cis,cis-muconate <=> 5-methyl-2-oxo-3-hexene-1,6-dioate in the intracellular. 2-Hydroxy-5-methyl-cis,cis-muconate 2-Oxo-5-methyl-cis-muconate isomerase (EC 5.3.2.-), encoded by Cal6303_0374 or Cal6303_0491. KEGG R05389.

Genes: Cal6303_0374, Cal6303_0491

Subsystem: Xylene degradation